A KEGG organism pathway
Organism: Helicobacter pylori 52 (Prokaryotes > Bacteria > Campylobacterota > Helicobacter)
Projected from a reference pathway through KEGG orthologs, so not all of it need apply to this organism.

Reaction sequence 1
1. Phosphoenolpyruvate + D-Erythrose 4-phosphate => 2-Dehydro-3-deoxy-D-arabino-heptonate 7-phosphate. Phosphoenolpyruvate + D-Erythrose 4-phosphate + H2O <=> 2-Dehydro-3-deoxy-D-arabino-heptonate 7-phosphate + Orthophosphate (R01826, EC 2.5.1.54). Catalysed by 3-deoxy-7-phosphoheptulonate synthase: HPKB_0142.
2. 2-Dehydro-3-deoxy-D-arabino-heptonate 7-phosphate => 3-Dehydroquinate. 2-Dehydro-3-deoxy-D-arabino-heptonate 7-phosphate <=> 3-Dehydroquinate + Orthophosphate (R03083, EC 4.2.3.4). Catalysed by 3-dehydroquinate synthase: aroB (HPKB_0294).
3. 3-Dehydroquinate => 3-Dehydroshikimate. 3-Dehydroquinate <=> 3-Dehydroshikimate + H2O (R03084, EC 4.2.1.10). Catalysed by 3-dehydroquinate dehydratase II: HPKB_0414.
4. 3-Dehydroshikimate => Shikimate. Shikimate + NADP+ <=> 3-Dehydroshikimate + NADPH + H+ (R02413, EC 1.1.1.25). Catalysed by shikimate dehydrogenase: aroE (HPKB_1184).
5. Shikimate => Shikimate 3-phosphate. ATP + Shikimate <=> ADP + Shikimate 3-phosphate (R02412, EC 2.7.1.71). Catalysed by shikimate kinase: aroK (HPKB_0165).
6. Shikimate 3-phosphate => 5-O-(1-Carboxyvinyl)-3-phosphoshikimate. Phosphoenolpyruvate + Shikimate 3-phosphate <=> Orthophosphate + 5-O-(1-Carboxyvinyl)-3-phosphoshikimate (R03460, EC 2.5.1.19). Catalysed by 3-phosphoshikimate 1-carboxyvinyltransferase: aroA (HPKB_0982).
7. 5-O-(1-Carboxyvinyl)-3-phosphoshikimate => Chorismate. 5-O-(1-Carboxyvinyl)-3-phosphoshikimate <=> Chorismate + Orthophosphate (R01714, EC 4.2.3.5). Catalysed by chorismate synthase: aroC (HPKB_0681).

Reaction sequence 2
1. Chorismate => Anthranilate. Chorismate + Ammonia <=> Anthranilate + Pyruvate + H2O (R00985, EC 4.1.3.27). Catalysed by anthranilate synthase component I: trpE (HPKB_1218); anthranilate synthase component II: HPKB_1217. Alternatively: Chorismate + L-Glutamine <=> Anthranilate + Pyruvate + L-Glutamate (R00986, EC 4.1.3.27). Catalysed by anthranilate synthase component I: trpE; anthranilate synthase component II: HPKB_1217.
2. Anthranilate => N-(5-Phospho-D-ribosyl)anthranilate. N-(5-Phospho-D-ribosyl)anthranilate + Diphosphate <=> Anthranilate + 5-Phospho-alpha-D-ribose 1-diphosphate (R01073, EC 2.4.2.18). Catalysed by anthranilate phosphoribosyltransferase: trpD (HPKB_1216).
3. N-(5-Phospho-D-ribosyl)anthranilate <=> 1-(2-Carboxyphenylamino)-1-deoxy-D-ribulose 5-phosphate (R03509, EC 5.3.1.24). Catalysed by indole-3-glycerol phosphate synthase / phosphoribosylanthranilate isomerase: HPKB_1215.
4. 1-(2-Carboxyphenylamino)-1-deoxy-D-ribulose 5-phosphate => Indoleglycerol phosphate. 1-(2-Carboxyphenylamino)-1-deoxy-D-ribulose 5-phosphate <=> Indoleglycerol phosphate + CO2 + H2O (R03508, EC 4.1.1.48). Catalysed by indole-3-glycerol phosphate synthase: HPKB_0287; indole-3-glycerol phosphate synthase / phosphoribosylanthranilate isomerase: HPKB_1215.
5. Indoleglycerol phosphate => L-Tryptophan. L-Serine + Indoleglycerol phosphate <=> L-Tryptophan + D-Glyceraldehyde 3-phosphate + H2O (R02722, EC 4.2.1.20). Catalysed by tryptophan synthase alpha chain: trpA (HPKB_1213); tryptophan synthase beta chain: trpB (HPKB_1214).

Reaction sequence 3
1. L-Aspartate => 4-Phospho-L-aspartate. ATP + L-Aspartate <=> ADP + 4-Phospho-L-aspartate (R00480, EC 2.7.2.4). Catalysed by aspartate kinase: lysC (HPKB_1165).
2. 4-Phospho-L-aspartate => L-Aspartate 4-semialdehyde. L-Aspartate 4-semialdehyde + Orthophosphate + NADP+ <=> 4-Phospho-L-aspartate + NADPH + H+ (R02291, EC 1.2.1.11). Catalysed by aspartate-semialdehyde dehydrogenase: HPKB_1120.
3. L-Aspartate 4-semialdehyde => L-Homoserine. L-Homoserine + NAD+ <=> L-Aspartate 4-semialdehyde + NADH + H+ (R01773, EC 1.1.1.3). Catalysed by homoserine dehydrogenase: hom (HPKB_0524). Alternatively: L-Homoserine + NADP+ <=> L-Aspartate 4-semialdehyde + NADPH + H+ (R01775, EC 1.1.1.3). Catalysed by homoserine dehydrogenase: hom.
4. L-Homoserine => O-Phospho-L-homoserine. ATP + L-Homoserine <=> ADP + O-Phospho-L-homoserine (R01771, EC 2.7.1.39). Catalysed by homoserine kinase: thrB (HPKB_0402).
5. O-Phospho-L-homoserine => L-Threonine. O-Phospho-L-homoserine + H2O <=> L-Threonine + Orthophosphate (R01466, EC 4.2.3.1). Catalysed by threonine synthase: HPKB_0111.

Reaction sequence 4
1. D-Fructose 6-phosphate + D-Glyceraldehyde 3-phosphate <=> D-Erythrose 4-phosphate + D-Xylulose 5-phosphate (R01067, EC 2.2.1.1). Catalysed by transketolase: tktA (HPKB_0365).
2. D-Erythrose 4-phosphate + D-Fructose 6-phosphate <=> Sedoheptulose 7-phosphate + D-Glyceraldehyde 3-phosphate. Sedoheptulose 7-phosphate + D-Glyceraldehyde 3-phosphate <=> D-Erythrose 4-phosphate + D-Fructose 6-phosphate (R08575, EC 2.2.1.2). Catalysed by transaldolase: HPKB_1399.
3. Sedoheptulose 7-phosphate + D-Glyceraldehyde 3-phosphate <=> D-Ribose 5-phosphate + D-Xylulose 5-phosphate (R01641, EC 2.2.1.1). Catalysed by transketolase: tktA.
4. D-Xylulose 5-phosphate <=> D-Ribulose 5-phosphate. D-Ribulose 5-phosphate <=> D-Xylulose 5-phosphate (R01529, EC 5.1.3.1). Catalysed by ribulose-phosphate 3-epimerase: rpe (HPKB_1453).
5. D-Ribulose 5-phosphate <=> D-Ribose 5-phosphate. D-Ribose 5-phosphate <=> D-Ribulose 5-phosphate (R01056, EC 5.3.1.6). Catalysed by ribose 5-phosphate isomerase B: rpiB (HPKB_0770).

Reaction sequence 5
1. L-Serine => O-Acetyl-L-serine. L-Serine + Acetyl-CoA <=> O-Acetyl-L-serine + CoA (R00586, EC 2.3.1.30). Catalysed by serine O-acetyltransferase: HPKB_1146.
2. O-Acetyl-L-serine + Hydrogen sulfide => L-Cysteine. O-Acetyl-L-serine + Hydrogen sulfide <=> L-Cysteine + Acetate (R00897, EC 2.5.1.47). Catalysed by cysteine synthase: HPKB_0120.

Reaction sequence 6 (genes listed for only part of it)
1. L-Aspartate => 4-Phospho-L-aspartate. Reaction R00480 (lysC), as in step 1 of reaction sequence 3.
2. 4-Phospho-L-aspartate => L-Aspartate 4-semialdehyde. Reaction R02291 (HPKB_1120), as in step 2 of reaction sequence 3.
3. L-Aspartate 4-semialdehyde => (2S,4S)-4-Hydroxy-2,3,4,5-tetrahydrodipicolinate. L-Aspartate 4-semialdehyde + Pyruvate <=> (2S,4S)-4-Hydroxy-2,3,4,5-tetrahydrodipicolinate + H2O (R10147, EC 4.3.3.7). Catalysed by 4-hydroxy-tetrahydrodipicolinate synthase: dapA (HPKB_0438).
4. (2S,4S)-4-Hydroxy-2,3,4,5-tetrahydrodipicolinate => 2,3,4,5-Tetrahydrodipicolinate. 2,3,4,5-Tetrahydrodipicolinate + NAD+ + H2O <=> (2S,4S)-4-Hydroxy-2,3,4,5-tetrahydrodipicolinate + NADH + H+ (R04198, EC 1.17.1.8). Catalysed by 4-hydroxy-tetrahydrodipicolinate reductase: HPKB_0830. Alternatively: 2,3,4,5-Tetrahydrodipicolinate + NADP+ + H2O <=> (2S,4S)-4-Hydroxy-2,3,4,5-tetrahydrodipicolinate + NADPH + H+ (R04199, EC 1.17.1.8). Catalysed by 4-hydroxy-tetrahydrodipicolinate reductase: HPKB_0830.
5. 2,3,4,5-Tetrahydrodipicolinate => N-Succinyl-2-L-amino-6-oxoheptanedioate. Succinyl-CoA + 2,3,4,5-Tetrahydrodipicolinate + H2O <=> CoA + N-Succinyl-2-L-amino-6-oxoheptanedioate (R04365, EC 2.3.1.117). Catalysed by 2,3,4,5-tetrahydropyridine-2,6-dicarboxylate N-succinyltransferase: dapD (HPKB_0716).
6. N-Succinyl-2-L-amino-6-oxoheptanedioate => N-Succinyl-LL-2,6-diaminoheptanedioate. Reaction R04475. No gene is listed for this step.
7. N-Succinyl-LL-2,6-diaminoheptanedioate => LL-2,6-Diaminoheptanedioate. N-Succinyl-LL-2,6-diaminoheptanedioate + H2O <=> Succinate + LL-2,6-Diaminoheptanedioate (R02734, EC 3.5.1.18). Catalysed by succinyl-diaminopimelate desuccinylase: dapE (HPKB_0220).
8. LL-2,6-Diaminoheptanedioate <=> meso-2,6-Diaminoheptanedioate (R02735, EC 5.1.1.7). Catalysed by diaminopimelate epimerase: dapF (HPKB_0778).
9. meso-2,6-Diaminoheptanedioate => L-Lysine. meso-2,6-Diaminoheptanedioate <=> L-Lysine + CO2 (R00451, EC 4.1.1.20). Catalysed by diaminopimelate decarboxylase: HPKB_0301.

Reaction sequence 7 (genes listed for only part of it)
1. Pyruvate => (S)-2-Acetolactate. Reaction R00226. No gene is listed for this step.
2. (S)-2-Acetolactate <=> 3-Hydroxy-3-methyl-2-oxobutanoic acid (R05071, EC 1.1.1.86). Catalysed by ketol-acid reductoisomerase: ilvC (HPKB_0338).
3. 3-Hydroxy-3-methyl-2-oxobutanoic acid => (R)-2,3-Dihydroxy-3-methylbutanoate. (R)-2,3-Dihydroxy-3-methylbutanoate + NADP+ <=> 3-Hydroxy-3-methyl-2-oxobutanoic acid + NADPH + H+ (R04440, EC 1.1.1.86). Catalysed by ketol-acid reductoisomerase: ilvC.
* Alternative to steps 2-3: (S)-2-Acetolactate => (R)-2,3-Dihydroxy-3-methylbutanoate. (R)-2,3-Dihydroxy-3-methylbutanoate + NADP+ <=> (S)-2-Acetolactate + NADPH + H+ (R04439, EC 1.1.1.86). Catalysed by ketol-acid reductoisomerase: ilvC.
4. (R)-2,3-Dihydroxy-3-methylbutanoate => 3-Methyl-2-oxobutanoic acid. Reaction R04441. No gene is listed for this step.
5. 3-Methyl-2-oxobutanoic acid <=> L-Valine. L-Valine + 2-Oxoglutarate <=> 3-Methyl-2-oxobutanoic acid + L-Glutamate (R01214, EC 2.6.1.42). Catalysed by branched-chain amino acid aminotransferase: ilvE (HPKB_1370).
6. New starting compound: 2-Oxobutanoate => (S)-2-Aceto-2-hydroxybutanoate. Reaction R08648. No gene is listed for this step.
7. (S)-2-Aceto-2-hydroxybutanoate <=> (R)-3-Hydroxy-3-methyl-2-oxopentanoate (R05069, EC 1.1.1.86). Catalysed by ketol-acid reductoisomerase: ilvC.
8. (R)-3-Hydroxy-3-methyl-2-oxopentanoate => (R)-2,3-Dihydroxy-3-methylpentanoate. (R)-2,3-Dihydroxy-3-methylpentanoate + NADP+ <=> (R)-3-Hydroxy-3-methyl-2-oxopentanoate + NADPH + H+ (R05068, EC 1.1.1.86). Catalysed by ketol-acid reductoisomerase: ilvC.
9. (R)-2,3-Dihydroxy-3-methylpentanoate => (S)-3-Methyl-2-oxopentanoic acid. Reaction R05070. No gene is listed for this step.
10. (S)-3-Methyl-2-oxopentanoic acid <=> L-Isoleucine. L-Isoleucine + 2-Oxoglutarate <=> (S)-3-Methyl-2-oxopentanoic acid + L-Glutamate (R02199, EC 2.6.1.42). Catalysed by branched-chain amino acid aminotransferase: ilvE.

Reaction sequence 8 (genes listed for only part of it)
1. Glycerone phosphate <=> D-Glyceraldehyde 3-phosphate. D-Glyceraldehyde 3-phosphate <=> Glycerone phosphate (R01015, EC 5.3.1.1). Catalysed by triosephosphate isomerase (TIM): tpiA (HPKB_0202).
2. D-Glyceraldehyde 3-phosphate <=> 3-Phospho-D-glyceroyl phosphate. D-Glyceraldehyde 3-phosphate + Orthophosphate + NAD+ <=> 3-Phospho-D-glyceroyl phosphate + NADH + H+ (R01061, EC 1.2.1.12). Catalysed by glyceraldehyde 3-phosphate dehydrogenase (phosphorylating): HPKB_0055, gapA (HPKB_0889).
3. 3-Phospho-D-glyceroyl phosphate <=> 3-Phospho-D-glycerate. ATP + 3-Phospho-D-glycerate <=> ADP + 3-Phospho-D-glyceroyl phosphate (R01512, EC 2.7.2.3). Catalysed by phosphoglycerate kinase: pgk (HPKB_0056).
4. 3-Phospho-D-glycerate <=> 2-Phospho-D-glycerate. 2-Phospho-D-glycerate <=> 3-Phospho-D-glycerate (R01518, EC 5.4.2.12). Catalysed by 2,3-bisphosphoglycerate-independent phosphoglycerate mutase: HPKB_0943.
5. 2-Phospho-D-glycerate <=> Phosphoenolpyruvate. 2-Phospho-D-glycerate <=> Phosphoenolpyruvate + H2O (R00658, EC 4.2.1.11). Catalysed by enolase 1/2/3: eno (HPKB_0162).
6. Phosphoenolpyruvate => Pyruvate. Reaction R00200. No gene is listed for this step.

Reaction sequence 9
1. Chorismate <=> Prephenate (R01715, EC 5.4.99.5). Catalysed by chorismate mutase: HPKB_0302.
2. Prephenate => 3-(4-Hydroxyphenyl)pyruvate. Prephenate + NAD+ <=> 3-(4-Hydroxyphenyl)pyruvate + CO2 + NADH + H+ (R01728, EC 1.3.1.12). Catalysed by prephenate dehydrogenase: tyrA (HPKB_0028).
3. 3-(4-Hydroxyphenyl)pyruvate => L-Tyrosine. L-Tyrosine + 2-Oxoglutarate <=> 3-(4-Hydroxyphenyl)pyruvate + L-Glutamate (R00734, EC 2.6.1.1). Catalysed by aspartate aminotransferase: aspB (HPKB_0674).

Reaction sequence 10 (genes listed for only part of it)
1. 3-Phospho-D-glycerate <=> 3-Phosphonooxypyruvate. 3-Phospho-D-glycerate + NAD+ <=> 3-Phosphonooxypyruvate + NADH + H+ (R01513, EC 1.1.1.95). Catalysed by D-3-phosphoglycerate dehydrogenase / 2-oxoglutarate reductase: serA (HPKB_0986).
2. 3-Phosphonooxypyruvate <=> O-Phospho-L-serine. Reaction R04173. No gene is listed for this step.
3. O-Phospho-L-serine => L-Serine. O-Phospho-L-serine + H2O <=> L-Serine + Orthophosphate (R00582, EC 3.1.3.3). Catalysed by phosphoserine phosphatase: HPKB_0692.

Reaction sequence 11 (genes listed for only part of it)
1. Oxaloacetate + Acetyl-CoA => Citrate. Citrate + CoA <=> Acetyl-CoA + H2O + Oxaloacetate (R00351, EC 2.3.3.1). Catalysed by citrate synthase: gltA (HPKB_1297).
2. Citrate => Isocitrate. Reaction R01325 then R01900 or R01324. No gene is listed for this step.
3. Isocitrate => 2-Oxoglutarate. Isocitrate + NADP+ <=> Oxalosuccinate + NADPH + H+ (R01899, EC 1.1.1.42). Catalysed by isocitrate dehydrogenase: HPKB_1296. Then: Oxalosuccinate <=> 2-Oxoglutarate + CO2 (R00268, EC 1.1.1.42). Catalysed by isocitrate dehydrogenase: HPKB_1296. Alternatively: Isocitrate + NADP+ <=> 2-Oxoglutarate + CO2 + NADPH + H+ (R00267, EC 1.1.1.42). Catalysed by isocitrate dehydrogenase: HPKB_1296.

Further reactions
* L-Cystathionine => L-Homocysteine. L-Cystathionine + H2O <=> L-Homocysteine + Ammonia + Pyruvate (R01286, EC 4.4.1.13). Catalysed by cysteine-S-conjugate beta-lyase: HPKB_0119.
* L-Methionine => S-Adenosyl-L-methionine. Orthophosphate + Diphosphate + S-Adenosyl-L-methionine <=> ATP + L-Methionine + H2O (R00177, EC 2.5.1.6). Catalysed by S-adenosylmethionine synthetase: HPKB_0205.
* S-Ribosyl-L-homocysteine => L-Homocysteine. S-Ribosyl-L-homocysteine <=> (S)-4,5-Dihydroxypentane-2,3-dione + L-Homocysteine (R01291, EC 4.4.1.21). Catalysed by S-ribosylhomocysteine lyase: HPKB_0118.
* L-Arginine => L-Ornithine + Urea. L-Arginine + H2O <=> L-Ornithine + Urea (R00551, EC 3.5.3.1). Catalysed by arginase: rocF (HPKB_1441).
* D-Fructose 1,6-bisphosphate <=> D-Glyceraldehyde 3-phosphate. D-Fructose 1,6-bisphosphate <=> Glycerone phosphate + D-Glyceraldehyde 3-phosphate (R01068, EC 4.1.2.13). Catalysed by fructose-bisphosphate aldolase, class II: fba (HPKB_0183).
* (S)-1-Pyrroline-5-carboxylate => L-Proline. L-Proline + NADP+ <=> (S)-1-Pyrroline-5-carboxylate + NADPH + H+ (R01251, EC 1.5.1.2). Catalysed by pyrroline-5-carboxylate reductase: HPKB_1088.
* Phenylpyruvate => L-Phenylalanine. L-Phenylalanine + 2-Oxoglutarate <=> Phenylpyruvate + L-Glutamate (R00694, EC 2.6.1.1). Catalysed by aspartate aminotransferase: aspB.
* D-Ribose 5-phosphate => 5-Phospho-alpha-D-ribose 1-diphosphate. ATP + D-Ribose 5-phosphate <=> AMP + 5-Phospho-alpha-D-ribose 1-diphosphate (R01049, EC 2.7.6.1). Catalysed by ribose-phosphate pyrophosphokinase: prsA (HPKB_0606).
* L-Aspartate <=> Oxaloacetate. L-Aspartate + 2-Oxoglutarate <=> Oxaloacetate + L-Glutamate (R00355, EC 2.6.1.1). Catalysed by aspartate aminotransferase: aspB.
* L-Glutamate => L-Glutamine. ATP + L-Glutamate + Ammonia <=> ADP + Orthophosphate + L-Glutamine (R00253, EC 6.3.1.2). Catalysed by glutamine synthetase: HPKB_0829.
* Glycine <=> L-Serine. 5,10-Methylenetetrahydrofolate + Glycine + H2O <=> Tetrahydrofolate + L-Serine (R00945, EC 2.1.2.1). Catalysed by glycine hydroxymethyltransferase: glyA (HPKB_0193).
* L-Serine => Pyruvate. L-Serine <=> Pyruvate + Ammonia (R00220, EC 4.3.1.17). Catalysed by L-serine dehydratase: HPKB_0140.
* (S)-1-Pyrroline-5-carboxylate => L-Proline. L-Proline + NAD+ <=> (S)-1-Pyrroline-5-carboxylate + NADH + H+ (R01248, EC 1.5.1.2). Catalysed by pyrroline-5-carboxylate reductase: HPKB_1088.
* O-Phospho-L-serine => L-Cysteine. O-Phospho-L-serine + Hydrogen sulfide <=> L-Cysteine + Orthophosphate (R07274, EC 2.5.1.47). Catalysed by cysteine synthase: HPKB_0120.
* L-Leucine <=> 4-Methyl-2-oxopentanoate. L-Leucine + 2-Oxoglutarate <=> 4-Methyl-2-oxopentanoate + L-Glutamate (R01090, EC 2.6.1.42). Catalysed by branched-chain amino acid aminotransferase: ilvE.

Name of this pathway: Biosynthesis of amino acids - Helicobacter pylori 52
KEGG pathway hpz01230
Class: Pathway map

This map presents a modular architecture of the biosynthesis pathways of twenty amino acids, which may be viewed as consisting of the core part and its extensions. The core part is the KEGG module for conversion of three-carbon compounds from glyceraldehyde-3P to pyruvate, together with the pathways around serine and glycine. This KEGG module is the most conserved one in the KEGG MODULE database and is found in almost all the completely sequenced genomes. The extensions are the pathways containing the reaction modules RM001, RM033, RM032, and RM002 for biosynthesis of branched-chain amino acids (left) and basic amino acids (bottom), and the pathways for biosynthesis of histidine and aromatic amino acids (top right). It is interesting to note that the so-called essential amino acids that cannot be synthesized in human and other organisms generally appear in these extensions. Furthermore, the bottom extension of basic amino acids appears to be most divergent containing multiple pathways for lysine biosynthesis and multiple gene sets for arginine biosynthesis.

Modules complete in this genome
* Cysteine biosynthesis, serine => cysteine (M00021)
* Shikimate pathway, phosphoenolpyruvate + erythrose-4P => chorismate (M00022)
* Tryptophan biosynthesis, chorismate => tryptophan (M00023)
* PRPP biosynthesis, ribose-5P => PRPP (M00005)
* Pentose phosphate pathway, non-oxidative phase, fructose-6P => ribose-5P (M00007)
* Threonine biosynthesis, aspartate => homoserine => threonine (M00018)
